The Consensus Genome-Scale Metabolic Model of Yeast (hongzhonglu/digital_cell_course): Transport [c, v]
Organism: Saccharomyces cerevisiae S288C
45 reactions and 16 genes.

1. glutathione transport (r_1168)
   glutathione [cytoplasm] <-> glutathione [vacuole]
   Genes: YCF1 [YDR135C] or BPT1 [YLL015W]
   Evidence: PMID 10790694

2. glycogen vacuolar 'transport' via autophagy (r_1174)
   glycogen [cytoplasm] -> glycogen [vacuole]
   Evidence: PMID 11486014

3. L-arganine transport (r_1185)
   H+ [vacuole] + L-arginine [cytoplasm] -> H+ [cytoplasm] + L-arginine [vacuole]
   Genes: YPQ1 [YOL092W] or VBA2 [YBR293W]
   Evidence: PMID 15572352

4. L-cystine transport (r_1193)
   H+ [vacuole] + L-cystine [vacuole] -> H+ [cytoplasm] + L-cystine [cytoplasm]
   Genes: ERS1 [YCR075C]
   Evidence: PMID 11689434

5. L-histidine transport, vacuolar (r_1200)
   H+ [vacuole] + L-histidine [cytoplasm] -> H+ [cytoplasm] + L-histidine [vacuole]
   Genes: YPQ1 [YOL092W] or VBA2 [YBR293W] or VBA3 [YCL069W] or VBA1 [YMR088C]
   Evidence: PMID 15572352

6. L-lysine transport (r_1212)
   H+ [vacuole] + L-lysine [cytoplasm] -> H+ [cytoplasm] + L-lysine [vacuole]
   Genes: YPQ1 [YOL092W] or VBA2 [YBR293W] or VBA3 [YCL069W] or VBA1 [YMR088C]
   Evidence: PMID 15572352

7. putrescine transport (r_1252)
   H+ [vacuole] + putrescine [cytoplasm] <-> H+ [cytoplasm] + putrescine [vacuole]
   Genes: TPO1 [YLL028W] or TPO4 [YOR273C]
   Evidence: PMID 11171066

8. spermidine transport (r_1261)
   H+ [vacuole] + spermidine [cytoplasm] <-> H+ [cytoplasm] + spermidine [vacuole]
   Genes: TPO1 [YLL028W] or TPO4 [YOR273C]
   Evidence: PMID 11171066

9. spermine transport (r_1263)
   H+ [vacuole] + spermine [cytoplasm] <-> H+ [cytoplasm] + spermine [vacuole]
   Genes: TPO2 [YGR138C] or TPO1 [YLL028W] or TPO4 [YOR273C] or TPO3 [YPR156C]
   Evidence: PMID 11171066

10. H+ diffusion (r_1831)
   H+ [cytoplasm] <-> H+ [vacuole]

11. trehalose vacuolar transport (r_2080)
   trehalose [cytoplasm] <-> trehalose [vacuole]

12. water diffusion (r_2099)
   H2O [cytoplasm] <-> H2O [vacuole]

13. Calcium-transporting ATPase 2 (EC 3.6.3.8) (Vacuolar Ca(2+)-ATPase) (r_4237)
   H2O [vacuole] + Ca(2+) [cytoplasm] + ATP [vacuole] -> H+ [vacuole] + phosphate [vacuole] + Ca(2+) [vacuole] + ADP [vacuole]
   Genes: PMC1 [YGL006W]
   Note: added after new annotation (PR #142)

14. L-alanyl-L-glutamate transport in via proton symport (r_4399)
   H+ [cytoplasm] + Ala-Glu [cytoplasm] <-> H+ [vacuole] + Ala-Glu [vacuole]
   Note: added after the Biolog update (PR #149); rhea:35131;Ala-Glu_N Source

15. Ala-Thr transport via proton symport (r_4401)
   H+ [cytoplasm] + Ala-Thr [cytoplasm] <-> H+ [vacuole] + Ala-Thr [vacuole]
   Note: added after the Biolog update (PR #149); Ala-Thr_N Source

16. Gly-Met transport via proton symport (r_4423)
   H+ [cytoplasm] + Gly-Met [cytoplasm] <-> H+ [vacuole] + Gly-Met [vacuole]
   Note: added after the Biolog update (PR #149); seed:rxn12552;Gly-Met_N Source

17. Gly-Gln transport via proton symport (r_4425)
   H+ [cytoplasm] + Gly-Gln [cytoplasm] <-> H+ [vacuole] + Gly-Gln [vacuole]
   Note: added after the Biolog update (PR #149); seed:rxn12555;Gly-Gln_N Source

18. Ala-Gln transport via proton symport (r_4426)
   H+ [cytoplasm] + Ala-Gln [cytoplasm] <-> H+ [vacuole] + Ala-Gln [vacuole]
   Note: added after the Biolog update (PR #149); seed:rxn12568;Ala-Gln_N Source

19. Ala-His transport via proton symport (r_4430)
   H+ [cytoplasm] + Ala-His [cytoplasm] <-> H+ [vacuole] + Ala-His [vacuole]
   Note: added after the Biolog update (PR #149); seed:rxn12594;Ala-His_N Source

20. ala-L-asp-L transport via proton symport (r_4431)
   H+ [cytoplasm] + Ala-Asp [cytoplasm] <-> H+ [vacuole] + Ala-Asp [vacuole]
   Note: added after the Biolog update (PR #149); seed:rxn12628;Ala-Asp_N Source

21. Gly-Glu transport via proton symport (cytosol to vacuole) (r_4438)
   H+ [cytoplasm] + Gly-Glu [cytoplasm] <-> H+ [vacuole] + Gly-Glu [vacuole]
   Note: added after the Biolog update (PR #149); Gly-Glu_N Source

22. L-methionine transport, vacuoluar (r_4440)
   L-methionine [cytoplasm] <-> L-methionine [vacuole]
   Note: added after the Biolog update (PR #149); L-methionine_N Source

23. L-threonine transport, vacuoluar (r_4441)
   L-threonine [cytoplasm] <-> L-threonine [vacuole]
   Note: added after the Biolog update (PR #149); L-threonine_N Source

24. Met-Ala transport via proton symport (cytosol to vacuole) (r_4449)
   H+ [cytoplasm] + Met-Ala [cytoplasm] <-> H+ [vacuole] + Met-Ala [vacuole]
   Note: added after the Biolog update (PR #149); Met-Ala_N Source

25. Ala-Leu transport via proton symport (cytosol to vacuole) (r_4472)
   H+ [cytoplasm] + Ala-Leu [cytoplasm] <-> H+ [vacuole] + Ala-Leu [vacuole]
   Note: added after the Biolog update (PR #149); Ala-Leu_N Source

26. L-alanylglycine transport via proton antiport (r_4474)
   H+ [cytoplasm] + Ala-Gly [cytoplasm] <-> H+ [vacuole] + Ala-Gly [vacuole]
   Note: added after the Biolog update (PR #149); seed:rxn12625;Ala-Gly_N Source

27. Gly-Asn transport via proton symport (r_4479)
   H+ [cytoplasm] + Gly-Asn [cytoplasm] <-> H+ [vacuole] + Gly-Asn [vacuole]
   Note: added after the Biolog update (PR #149); Gly-Asn_N Source

28. L-alanine transport in via proton symport (r_4482)
   H+ [cytoplasm] + L-alanine [cytoplasm] <-> H+ [vacuole] + L-alanine [vacuole]
   Note: added after the Biolog update (PR #149); rhea:29443;L-alanine_N Source

29. Glycine transport (vacuole) (r_4483)
   H+ [cytoplasm] + L-glycine [cytoplasm] <-> H+ [vacuole] + L-glycine [vacuole]
   Note: added after the Biolog update (PR #149); rhea:28899;L-glycine_N Source

30. ATP transport (r_4619), EC 2.7.4.6
   ATP [cytoplasm] + ADP [vacuole] <-> ADP [cytoplasm] + ATP [vacuole]
   Note: added after Gapfilling (PR #185); rhea:34999; unknown transporter

31. D-mannose 6-phosphate transport (r_4620)
   D-mannose 6-phosphate [cytoplasm] <-> D-mannose 6-phosphate [vacuole]
   Note: added after Gapfilling (PR #185); seed:rxn08880; unknown transporter

32. polyphosphate transport, v-c (r_4744)
   H+ [vacuole] + polyphosphate [vacuole] <-> H+ [cytoplasm] + polyphosphate [cytoplasm]
   Note: Volatile esters and polyphosphate curation (PR #337)

33. L-asparagine transport (r_1187)
   H+ [vacuole] + L-asparagine [cytoplasm] -> H+ [cytoplasm] + L-asparagine [vacuole]
   Genes: AVT1 [YJR001W]
   Evidence: PMID 11274162

34. L-aspartate transport (r_1188)
   H+ [vacuole] + L-asparagine [vacuole] -> H+ [cytoplasm] + L-asparagine [cytoplasm]
   Genes: AVT3 [YKL146W] or AVT4 [YNL101W]
   Evidence: PMID 11274162

35. L-glutamine transport (r_1197)
   H+ [vacuole] + L-glutamine [cytoplasm] -> H+ [cytoplasm] + L-glutamine [vacuole]
   Genes: AVT1 [YJR001W]
   Evidence: PMID 11274162

36. L-glutamine transport (r_1198)
   H+ [vacuole] + L-glutamine [vacuole] -> H+ [cytoplasm] + L-glutamine [cytoplasm]
   Genes: AVT3 [YKL146W] or AVT4 [YNL101W]
   Evidence: PMID 11274162

37. L-isoleucine transport (r_1202)
   L-isoleucine [vacuole] <-> L-isoleucine [cytoplasm]
   Genes: ATG22 [YCL038C]
   Evidence: PMID 17021250

38. L-isoleucine transport (r_1203)
   H+ [vacuole] + L-isoleucine [cytoplasm] -> H+ [cytoplasm] + L-isoleucine [vacuole]
   Genes: AVT1 [YJR001W]
   Evidence: PMID 11274162

39. L-isoleucine transport (r_1204)
   H+ [vacuole] + L-isoleucine [vacuole] -> H+ [cytoplasm] + L-isoleucine [cytoplasm]
   Genes: AVT3 [YKL146W] or AVT4 [YNL101W]
   Evidence: PMID 11274162

40. L-leucine transport, vacuoluar (r_1208)
   L-leucine [vacuole] <-> L-leucine [cytoplasm]
   Genes: ATG22 [YCL038C]
   Evidence: PMID 17021250

41. L-leucine transport, vacuoluar (r_1209)
   H+ [vacuole] + L-leucine [cytoplasm] -> H+ [cytoplasm] + L-leucine [vacuole]
   Genes: AVT1 [YJR001W]
   Evidence: PMID 11274162

42. L-leucine transport, vacuoluar (r_1210)
   H+ [vacuole] + L-leucine [vacuole] -> H+ [cytoplasm] + L-leucine [cytoplasm]
   Genes: AVT3 [YKL146W] or AVT4 [YNL101W]
   Evidence: PMID 11274162

43. L-tyrosine transport (r_1220)
   L-tyrosine [vacuole] <-> L-tyrosine [cytoplasm]
   Genes: ATG22 [YCL038C]
   Evidence: PMID 17021250

44. L-tyrosine transport (r_1221)
   H+ [vacuole] + L-tyrosine [cytoplasm] -> H+ [cytoplasm] + L-tyrosine [vacuole]
   Genes: VBA2 [YBR293W] or AVT1 [YJR001W]
   Evidence: PMID 15572352

45. L-tyrosine transport (r_1222)
   H+ [vacuole] + L-tyrosine [vacuole] -> H+ [cytoplasm] + L-tyrosine [cytoplasm]
   Genes: AVT3 [YKL146W] or AVT4 [YNL101W]
   Evidence: PMID 11274162